A KEGG organism pathway
Organism: Alcanivorax sp. NBRC 101098 (Prokaryotes > Bacteria > other Gammaproteobacteria > Alcanivorax)
Derived from the reference map by orthology, which does not show that the pathway is active here.

[Reactions]
  Malonyl-CoA + Acyl-carrier protein => Malonyl-[acyl-carrier protein]. Malonyl-CoA + Acyl-carrier protein <=> CoA + Malonyl-[acyl-carrier protein] (R01626, EC 2.3.1.39). Catalysed by [acyl-carrier-protein] S-malonyltransferase: AS19_11340.
  Apo-[acyl-carrier protein] => Acyl-carrier protein. CoA + Apo-[acyl-carrier protein] <=> Adenosine 3',5'-bisphosphate + Acyl-carrier protein (R01625, EC 2.7.8.7). Catalysed by enterobactin synthetase component D / holo-[acyl-carrier protein] synthase: AS19_18370, AS19_21350.

[Other genes on the map]
  AS19_11360: acyl carrier protein [K02078]

Name of this pathway: Mycolic acid biosynthesis - Alcanivorax sp. NBRC 101098
KEGG pathway aln00074
Class: Metabolism > Lipid metabolism
